SRR9222398.asm1 (Gibbons-Lab/2021_microbiome_course_data): Exchange and demand reactions
Organism: an organism or community that the file does not name
253 reactions.

Boundary reactions, cytosol, leaves the system: 4-Hydroxy-benzyl alcohol; Siroheme.

Boundary reactions, extracellular space, both ways: 2',3'-Cyclic AMP; 2',3'-Cyclic CMP; 2',3'-Cyclic GMP; 2',3'-Cyclic UMP; 2,5-diketo-D-gluconate; 2-Aminoethylphosphonate; 2-Dehydro-D-gluconate; 2 Hydroxymethyl phenol; N 2 methyl 3 5 dinitrophenyl 4 methyl 3 5 dinitroaniline; 2-Phosphoglycolate; N N bis 3 5 dinitrotolyl amine; 4-Aminobutanoate; 4-Amino-5-hydroxymethyl-2-methylpyrimidine; Trans 4 Hydroxy L proline; 4 Oxopentanoate; 5'-deoxyribose; L-alanine-L-glutamate; L-Cysteate; 3 Hydroxy 4Z decenic acid; L Arabinitol; Acetaldehyde; N-Acetyl-D-glucosamine; N-Acetyl-L-glutamate; N-Acetyl-D-mannosamine; N-Acetylneuraminate; R Acetoin; Acetamide; Adenine; Adenosine; Ala L asp L; Ala L glu L; Ala-L-Thr-L; L-Alanine; Ala-Gln; Ala-His; Ala-Leu; L-alanylglycine; N-Acetyl-D-glucosamine(anhydrous)N-Acetylmuramic acid; D Arabinose; L-Arabinose; Arbutin; L-Arginine; L-Ascorbate; L-Asparagine; L-Aspartate; Beta alanylL alanine; Beta alanyl beta alanine; Beta alanylL glycine; Beta alanylL leucine; Beta Alaninamide; Biotin; Benzoate; Benzyl alcohol; Calcium; L-Carnosine; Cellobiose; Cys Gly; Choline; Choline sulfate; N,N'-diacetylchitobiose; Citrate; Chloride; CO2; Carbon monoxide; Co2+; Coniferol; L-Carnitine; Copper; L-Cysteine; Cytidine; Dextrin; Deoxyribose; 1-deoxy-D-xylulose; Enterochelin; Ethanolamine; Flavin adenine dinucleotide oxidized; Formaldehyde; Fe2+; Iron (Fe3+); Fe(III)dicitrate; Ferrypyoverdine P putida KT2440 specific; Fe-enterobactin; Ferulate; Folate; Formamide; D-Fructose; L-fuculose; Sn-Glycero-3-phosphocholine; Sn-Glycero-3-phosphoethanolamine; Glycerophosphoglycerol; Sn-Glycero-3-phospho-1-inositol; Glycerophosphoserine; Beta D-Galactose; D-Galactose; D-Galactarate; D Galactarate; Galactomannan(n=4 repeat units mannose, alpha-1,4 man); Galactomannan(n=6 repeat units mannose, alpha-1,4 man); Galactitol; D-Galacturonate; D-Glucosamine; D-Glucose; Alpha D-glucose; Glucomannan (n=4 repeat units, glc beta-1,4 man); Glucomannan (n=6 repeat units, glc beta-1,4 man); D-Gluconate; L-Glutamine; L-Glutamate; Beta-1,3/1,4-glucan (Barley, n=4, Glc beta1->3,4 Glc); Beta-1,3/1,4-glucan (Barley, n=6, Glc beta1->3,4 Glc); Gly asn L; Gly asp L; Gly-Cys; Glycine; Gly-Gln; Gly glu L; Gly-Leu; Gly-Met; Gly-Phe; Gly pro L C7H12N2O3; Gly-Tyr; Glycine betaine; Glycerol 3-phosphate; Glycerol; Glycolate; Glycylglycine; Glycine-glycine-glutamine tripeptide; Guanosine; Reduced glutathione; Guanine; Hydrogen; H2O; Hydrogen sulfide; H+; Bicarbonate; Hexanesulfonate; L-Histidine; Hydroquinone; Hypoxanthine; Isobutanol; Indole 3 acetaldehyde; L-Isoleucine; Indole 3 acetate; Indole; Myo-Inositol; Iron bound extracellular staphyloferrin A; Iron bound extracellular staphyloferrin B; Potassium; L-Lactate; Lactose.

Boundary reactions, extracellular space, both ways: L-Leucine; Laminaribiose; L-Lysine; Lysine-glutamine-glycine tripeptide; L-Lyxose; M-Xylene; D-Malate; L-Malate; Maltose; Maltoheptaose; Maltohexaose; Maltotriose; Maltotetraose; D-Mannose; Mannobiose (beta-1,4); 2(alpha-D-Mannosyl)-D-glycerate; Mannotriose (beta-1,4); Mannotetraose; Melibiose; Methanol; Met L ala L C8H16N2O3S; D-Methionine; L-Methionine; L methionine R oxide; L Methionine S oxide; L-methionine-R-sulfoxide; L-Methionine Sulfoxide; Magnesium; Manganese; D-Mannitol; Molybdate; Methanesulfonate; (2R,4S)-2-methyl-2,3,3,4-tetrahydroxytetrahydrofuran; Nitrous oxide; Ammonium; NMN; Nitrate; Nitric oxide; O2; Octadecenoate (n-C18:1); Ornithine; Oxalate; P-methyltoluene; Phenylacetaldehyde; Phenylethyl alcohol; Phenethylamine; L-Phenylalanine; Protoheme; Phosphate; Propanoyl phosphate; Diphosphate; 1-Propanol; L-Proline; Proline-histidine-glutamine tripeptide; Putrescine; Pyridoxine; Pyoverdine P putida specific; Raffinose; D-Ribose; Riboflavin C17H20N4O6; L-Rhamnose; Sulfur; Salmochelin-S4; Salmochelin-S4-Fe-III; Salicin; D-Sorbitol; Selenate; L-Serine; Serine-glutamine-glycine tripeptide; Selenite; Sulfite; Sulfate; Spermidine; Staphyloferrin A; Staphyloferrin B; Sucrose; L-tartrate; Taurine; Tetrathionate; Thiamin; L-Threonine; Thymine; 2 4 6 Trinitrotoluene; Toluene; Trehalose; L-Tryptophan; Thiosulfate; Trithionate; L-Tyrosine; Undecaprenyl diphosphate; Undecaprenyl phosphate; Uracil; Urate; Uridine; L-Valine; Xanthine; Xylotriose; D-Xylose; Xylan (4 backbone units, 1 glcur side chain); Xylobiose; Zinc.